SRR9205836.asm1 (Gibbons-Lab/2021_microbiome_course_data): Murein Biosynthesis
Organism: an organism or community that the file does not name
12 reactions and 10 genes.
The model file names no subsystems; reactions are grouped by the subsystem or pathway that their identifiers have in BiGG, VMH, KEGG or MetaCyc, so a group may be only a fragment of its pathway.

1. N-Acetylneuraminate pyruvate-lyase, EC 2.5.1.56
   N-Acetyl-D-mannosamine + H2O + Phosphoenolpyruvate <-> N-Acetylneuraminate + Phosphate  (cytosol)
   Genes: k141_60_428

2. Murein D,D-carboxypeptidase (murein5p3p) (periplasm), EC 3.4.16.4
   H2O + Two linked disacharide pentapeptide and tripeptide murein units (uncrosslinked, middle of chain) -> D-Alanine + Two linked disacharide tetrapeptide and tripeptide murein units (uncrosslinked, middle of chain)  (periplasm)
   Genes: k141_12_12 or k141_44_239

3. Murein polymerizing transglycosylase
   2 Undecaprenyl-diphospho-N-acetylmuramoyl-(N-acetylglucosamine)-L-ala-D-glu-meso-2,6-diaminopimeloyl-D-ala-D-ala [cytosol] -> 2 H+ [cytosol] + Two linked disacharide pentapeptide murein units (uncrosslinked, middle of chain) [periplasm] + 2 Undecaprenyl diphosphate [cytosol]
   Genes: k141_41_173 or k141_41_521 or k141_44_138 or k141_9_95 or (k141_41_173 and k141_44_138) or (k141_44_138 and k141_9_95)

4. Murein crosslinking transpeptidase 1A:(A2pm->D-ala) (periplasm)
   Two linked disacharide pentapeptide murein units (uncrosslinked, middle of chain) -> D-Alanine + Two disacharide linked murein units, pentapeptide crosslinked tetrapeptide (A2pm->D-ala) (middle of chain)  (periplasm)
   Genes: k141_37_36 or k141_41_173 or k141_41_521 or k141_44_142 or (k141_37_36 and k141_41_173)

5. Murein D,D-carboxypeptidase (murein5px4p) (periplasm), EC 3.4.16.4
   H2O + Two disacharide linked murein units, pentapeptide crosslinked tetrapeptide (A2pm->D-ala) (middle of chain) -> D-Alanine + Two disacharide linked murein units, tetrapeptide corsslinked tetrapeptide (A2pm->D-ala) (middle of chain)  (periplasm)
   Genes: k141_12_12 or k141_44_239

6. Murein crosslinking transpeptidase 1B:(A2pm->A2pm) (periplasm)
   Two linked disacharide pentapeptide murein units (uncrosslinked, middle of chain) -> D-Alanyl-D-alanine + Two disacharide linked murein units, pentapeptide corsslinked tripeptide (A2pm->A2pm) (middle of chain)  (periplasm)
   Genes: k141_41_173 or k141_41_521

7. Murein L,D-carboxypeptidase (murein5px3p) (periplasm), EC 3.4.17.13
   H2O + Two disacharide linked murein units, pentapeptide corsslinked tripeptide (A2pm->A2pm) (middle of chain) -> D-Alanyl-D-alanine + Two disacharide linked murein units, tripeptide crosslinked tripeptide (A2pm->A2pm) (middle of chain)  (periplasm)

8. Murein D,D-carboxypeptidase (murein5p5p) (periplasm), EC 3.4.16.4
   H2O + Two linked disacharide pentapeptide murein units (uncrosslinked, middle of chain) -> D-Alanine + Two linked disacharide pentapeptide and tetrapeptide murein units (uncrosslinked, middle of chain)  (periplasm)
   Genes: k141_12_12 or k141_44_239

9. Murein D,D-carboxypeptidase (murein5p4p) (periplasm), EC 3.4.16.4
   H2O + Two linked disacharide pentapeptide and tetrapeptide murein units (uncrosslinked, middle of chain) -> D-Alanine + Two linked disacharide tetrapeptide murein units (uncrosslinked, middle of chain)  (periplasm)
   Genes: k141_12_12 or k141_44_239

10. Murein polymerizing transglycosylase 2 (three linked units)
   Two linked disacharide pentapeptide murein units (uncrosslinked, middle of chain) [periplasm] + Undecaprenyl-diphospho-N-acetylmuramoyl-(N-acetylglucosamine)-L-ala-D-glu-meso-2,6-diaminopimeloyl-D-ala-D-ala [cytosol] -> H+ [cytosol] + Three linked disacharide pentapeptide murein units (uncrosslinked, middle of chain) [periplasm] + Undecaprenyl diphosphate [cytosol]
   Genes: k141_41_173 or k141_41_521 or k141_44_138 or k141_44_342 or k141_9_95 or (k141_41_173 and k141_44_138) or (k141_44_138 and k141_9_95)

11. Murein crosslinking transpeptidase 1A:(A2pm->D-ala) (periplasm)
   Three linked disacharide pentapeptide murein units (uncrosslinked, middle of chain) -> 2 D-Alanine + Three disacharide linked murein units (pentapeptide crosslinked tetrapeptide (A2pm->D-ala) tetrapeptide corsslinked tetrapeptide (A2pm->D-ala)) (middle of chain)  (periplasm)
   Genes: k141_37_36 or k141_41_173 or k141_41_521 or k141_44_142 or (k141_37_36 and k141_41_173)

12. Murein D,D-carboxypeptidase (murein5px4px4p) (periplasm), EC 3.4.16.4
   H2O + Three disacharide linked murein units (pentapeptide crosslinked tetrapeptide (A2pm->D-ala) tetrapeptide corsslinked tetrapeptide (A2pm->D-ala)) (middle of chain) -> D-Alanine + Three disacharide linked murein units (tetrapeptide crosslinked tetrapeptide (A2pm->D-ala) & tetrapeptide corsslinked tetrapeptide (A2pm->D-ala)) (middle of chain)  (periplasm)
   Genes: k141_12_12 or k141_44_239